A KEGG organism pathway
Organism: Candidatus Mycosynbacter amalyticus (Prokaryotes > Bacteria > Bacteria incertae sedis > Mycosynbacter)
Genes are placed on KEGG's reference pathway by orthology. The organism may not use every step.
Only part of this genome's gene assignments is listed here.

## Reactions
* Succinate <=> Succinyl-CoA. ATP + Succinate + CoA <=> ADP + Orthophosphate + Succinyl-CoA (R00405, EC 6.2.1.5). Catalysed by succinyl-CoA synthetase alpha subunit: sucD (GII36_05840).
* 3-Phospho-D-glycerate <=> 3-Phospho-D-glyceroyl phosphate. ATP + 3-Phospho-D-glycerate <=> ADP + 3-Phospho-D-glyceroyl phosphate (R01512, EC 2.7.2.3). Catalysed by phosphoglycerate kinase: pgk (GII36_04500).
* 3-Phospho-D-glyceroyl phosphate <=> D-Glyceraldehyde 3-phosphate. D-Glyceraldehyde 3-phosphate + Orthophosphate + NAD+ <=> 3-Phospho-D-glyceroyl phosphate + NADH + H+ (R01061, EC 1.2.1.12). Catalysed by glyceraldehyde 3-phosphate dehydrogenase (phosphorylating): gap (GII36_03685).
* D-Fructose 6-phosphate + D-Glyceraldehyde 3-phosphate <=> D-Erythrose 4-phosphate + D-Xylulose 5-phosphate (R01067, EC 2.2.1.1). Catalysed by transketolase: GII36_03665.
* Sedoheptulose 7-phosphate + D-Glyceraldehyde 3-phosphate <=> D-Ribose 5-phosphate + D-Xylulose 5-phosphate (R01641, EC 2.2.1.1). Catalysed by transketolase: GII36_03665.
* Phosphoenolpyruvate => Pyruvate. ATP + Pyruvate <=> ADP + Phosphoenolpyruvate (R00200, EC 2.7.1.40). Catalysed by pyruvate kinase: pyk (GII36_04505).
* Glycine => L-Serine. 5,10-Methylenetetrahydrofolate + Glycine + H2O <=> Tetrahydrofolate + L-Serine (R00945, EC 2.1.2.1). Catalysed by glycine hydroxymethyltransferase: GII36_04650.

This pathway is Carbon metabolism - Candidatus Mycosynbacter amalyticus.
KEGG pathway mama01200
Class: Pathway map

Carbon metabolism is the most basic aspect of life. This map presents an overall view of central carbon metabolism, where the number of carbons is shown for each compound denoted by a circle, excluding a cofactor (CoA, CoM, THF, or THMPT) that is replaced by an asterisk. The map contains carbon utilization pathways of glycolysis (map00010), pentose phosphate pathway (map00030), and citrate cycle (map00020), and six known carbon fixation pathways (map00710 and map00720) as well as some pathways of methane metabolism (map00680). The six carbon fixation pathways are: (1) reductive pentose phosphate cycle (Calvin cycle) in plants and cyanobacteria that perform oxygenic photosynthesis, (2) reductive citrate cycle in photosynthetic green sulfur bacteria and some chemolithoautotrophs, (3) 3-hydroxypropionate bi-cycle in photosynthetic green nonsulfur bacteria, two variants of 4-hydroxybutyrate pathways in Crenarchaeota called (4) hydroxypropionate-hydroxybutyrate cycle and (5) dicarboxylate-hydroxybutyrate cycle, and (6) reductive acetyl-CoA pathway in methanogenic bacteria.
